One subsystem of Path2Models BMID000000141667, a genome-scale metabolic model of Dickeya dadantii (strain Ech586): 3 reactions and 6 genes.
The model assigns no subsystems; reactions are grouped by the KEGG pathway of their KEGG reaction, so a group may be only a fragment of its pathway. Arrows are two-way because the pipeline did not curate directions.

1. chorismate hydroxymutase, EC 5.4.4.2, 5.4.99.6
   chorismate(2-) ⇌ isochorismate(2-)  (intracellular)
   Genes: Dd586_1085 or Dd586_2817 or MetaCyc_GHDW_1115_MONOMER or MetaCyc_GHDW_2870_MONOMER
   KEGG R01717

2. Isochorismate pyruvate-hydrolase, EC 3.3.2.1
   H2O + isochorismate(2-) ⇌ 2,3-dihydroxy-2,3-dihydrobenzoate + pyruvate  (intracellular)
   Genes: Dd586_2819
   KEGG R03037

3. 2,3-dihydro-2,3-dihydroxybenzoate:NAD+ oxidoreductase, EC 1.3.1.28
   H(+) + NADH(2-) + 2,3-dihydroxybenzoate ⇌ 2,3-dihydroxy-2,3-dihydrobenzoate + NAD(+)  (intracellular)
   Genes: Dd586_2820
   KEGG R01505

Genes: Dd586_1085, Dd586_2817, MetaCyc_GHDW_1115_MONOMER, MetaCyc_GHDW_2870_MONOMER, Dd586_2820, Dd586_2819

Subsystem: Biosynthesis of siderophore group nonribosomal peptides